# Porphyrin metabolism - Shigella flexneri 2457T (serotype 2a)
KEGG pathway sfx00860
Organism: Shigella flexneri 2457T (serotype 2a) (Prokaryotes > Bacteria > Enterobacteria > Shigella)
Projected from a reference pathway through KEGG orthologs, so not all of it need apply to this organism.
Class: Metabolism > Metabolism of cofactors and vitamins

Porphyrins are a group of chemical compounds with the backbone ring structure consisting of four linked pyrrole units. Metal complexes of porphyrins, as well as those of corrinoids with the one-carbon shorter ring structure, play important biological roles. They include iron-containing heme, magnesium-containing chlorophyll, nickel-containing coenzyme F430 and cobalt-containing cobamide (such as vitamin B12 coenzyme) as shown in this map.

## Heme biosynthesis, plants and bacteria, glutamate => heme (module M00121, complete in this genome)
Step 1: L-Glutamate => L-Glutamyl-tRNA(Glu). tRNA(Glu) + L-Glutamate + ATP <=> L-Glutamyl-tRNA(Glu) + Diphosphate + AMP (R05578, EC 6.1.1.17). Catalysed by glutamyl-tRNA synthetase: gltX (S2605).
Step 2: L-Glutamyl-tRNA(Glu) => (S)-4-Amino-5-oxopentanoate. L-Glutamyl-tRNA(Glu) + NADPH + H+ <=> (S)-4-Amino-5-oxopentanoate + tRNA(Glu) + NADP+ (R04109, EC 1.2.1.70). Catalysed by glutamyl-tRNA reductase: hemA (S1297).
Step 3: (S)-4-Amino-5-oxopentanoate => 5-Aminolevulinate. 5-Aminolevulinate <=> (S)-4-Amino-5-oxopentanoate (R02272, EC 5.4.3.8). Catalysed by glutamate-1-semialdehyde 2,1-aminomutase: hemL (S0149).
Step 4: 5-Aminolevulinate => Porphobilinogen. 2 5-Aminolevulinate <=> Porphobilinogen + 2 H2O (R00036, EC 4.2.1.24). Catalysed by porphobilinogen synthase: hemB (S0270).
Step 5: Porphobilinogen => Hydroxymethylbilane. 4 Porphobilinogen + H2O <=> Hydroxymethylbilane + 4 Ammonia (R00084, EC 2.5.1.61). Catalysed by hydroxymethylbilane synthase: hemC (S3879).
Step 6: Hydroxymethylbilane => Uroporphyrinogen III. Hydroxymethylbilane <=> Uroporphyrinogen III + H2O (R03165, EC 4.2.1.75). Catalysed by uroporphyrinogen-III synthase: hemD (S3880).
Step 7: Uroporphyrinogen III => Coproporphyrinogen III. Uroporphyrinogen III <=> Coproporphyrinogen III + 4 CO2 (R03197, EC 4.1.1.37). Catalysed by uroporphyrinogen decarboxylase: hemE (S3666).
Step 8: Coproporphyrinogen III => Protoporphyrinogen IX. Coproporphyrinogen III + 2 S-Adenosyl-L-methionine <=> Protoporphyrinogen IX + 2 CO2 + 2 L-Methionine + 2 5'-Deoxyadenosine (R06895, EC 1.3.98.3). Catalysed by oxygen-independent coproporphyrinogen III oxidase: hemN (S3809).
Step 9: Protoporphyrinogen IX => Protoporphyrin. Protoporphyrinogen IX + 3 Quinone <=> Protoporphyrin + 3 Hydroquinone (R09489, EC 1.3.5.3). Catalysed by menaquinone-dependent protoporphyrinogen oxidase: hemG (S3826).
Step 10: Protoporphyrin => Heme. Protoporphyrin + Fe2+ <=> Heme + 2 H+ (R00310, EC 4.98.1.1). Catalysed by protoporphyrin/coproporphyrin ferrochelatase: hemH (S0427).

## Siroheme biosynthesis, glutamyl-tRNA => siroheme (module M00846, complete in this genome)
Step 1: L-Glutamyl-tRNA(Glu) => (S)-4-Amino-5-oxopentanoate. Reaction R04109 (hemA), as in step 2 of module M00121.
Step 2: (S)-4-Amino-5-oxopentanoate => 5-Aminolevulinate. Reaction R02272 (hemL), as in step 3 of module M00121.
Step 3: 5-Aminolevulinate => Porphobilinogen. Reaction R00036 (hemB), as in step 4 of module M00121.
Step 4: Porphobilinogen => Hydroxymethylbilane. Reaction R00084 (hemC), as in step 5 of module M00121.
Step 5: Hydroxymethylbilane => Uroporphyrinogen III. Reaction R03165 (hemD), as in step 6 of module M00121.
Step 6: Uroporphyrinogen III => Precorrin 2. 2 S-Adenosyl-L-methionine + Uroporphyrinogen III <=> 2 S-Adenosyl-L-homocysteine + Precorrin 2 (R03194, EC 2.1.1.107). Catalysed by uroporphyrin-III C-methyltransferase / precorrin-2 dehydrogenase / sirohydrochlorin ferrochelatase: cysG (S4376); uroporphyrin-III C-methyltransferase: hemX (S3881).
Step 7: Precorrin 2 => Sirohydrochlorin. Precorrin 2 + NAD+ <=> Sirohydrochlorin + NADH + H+ (R03947, EC 1.3.1.76). Catalysed by uroporphyrin-III C-methyltransferase / precorrin-2 dehydrogenase / sirohydrochlorin ferrochelatase: cysG.
Step 8: Sirohydrochlorin => Siroheme. Siroheme + 2 H+ <=> Fe2+ + Sirohydrochlorin (R02864, EC 4.99.1.4). Catalysed by uroporphyrin-III C-methyltransferase / precorrin-2 dehydrogenase / sirohydrochlorin ferrochelatase: cysG.

## Further reactions
- Cob(II)yrinate a,c diamide => Adenosyl cobyrinate a,c diamide. 2 ATP + 2 Cob(II)yrinate a,c diamide + [Reduced NADPH---hemoprotein reductase] <=> 2 Triphosphate + 2 Adenosyl cobyrinate a,c diamide + [Oxidized NADPH---hemoprotein reductase] (R12184, EC 2.5.1.17). Catalysed by cob(I)alamin adenosyltransferase: btuR (S1357).
- Dimethylbenzimidazole => N1-(5-Phospho-alpha-D-ribosyl)-5,6-dimethylbenzimidazole. Nicotinate D-ribonucleotide + Dimethylbenzimidazole <=> Nicotinate + N1-(5-Phospho-alpha-D-ribosyl)-5,6-dimethylbenzimidazole + H+ (R04148, EC 2.4.2.21). Catalysed by nicotinate-nucleotide--dimethylbenzimidazole phosphoribosyltransferase: cobT (S2169).
- N1-(5-Phospho-alpha-D-ribosyl)-5,6-dimethylbenzimidazole => alpha-Ribazole. N1-(5-Phospho-alpha-D-ribosyl)-5,6-dimethylbenzimidazole + H2O <=> alpha-Ribazole + Orthophosphate (R04594, EC 3.1.3.73). Catalysed by alpha-ribazole phosphatase: phpB (S0665).
- Adenosine-GDP-cobinamide + alpha-Ribazole => Cobamide coenzyme. Cobamide coenzyme + GMP <=> Adenosine-GDP-cobinamide + alpha-Ribazole (R05223, EC 2.7.8.26). Catalysed by adenosylcobinamide-GDP ribazoletransferase: cobS (S2170).
- Coproporphyrin III => Fe-coproporphyrin III. Fe-coproporphyrin III + 2 H+ <=> Coproporphyrin III + Fe2+ (R11329, EC 4.99.1.9). Catalysed by protoporphyrin/coproporphyrin ferrochelatase: hemH.
- Cob(I)yrinate a,c diamide => Adenosyl cobyrinate a,c diamide. Cob(I)yrinate a,c diamide + ATP <=> Adenosyl cobyrinate a,c diamide + Triphosphate (R05220, EC 2.5.1.17). Catalysed by cob(I)alamin adenosyltransferase: btuR.
- Uroporphyrinogen I => Coproporphyrinogen I. Uroporphyrinogen I <=> Coproporphyrinogen I + 4 CO2 (R04972, EC 4.1.1.37). Catalysed by uroporphyrinogen decarboxylase: hemE.
- Fe2+ => Fe3+. Oxygen + 4 Fe2+ + 4 H+ <=> 4 Fe3+ + 2 H2O (R00078, EC 1.16.3.1). Catalysed by bacterioferritin: bfr (S4407).
- Bilirubin beta-diglucuronide => D-Urobilinogen. Bilirubin beta-diglucuronide + 2 H2O + 3 Reduced acceptor <=> D-Urobilinogen + 2 D-Glucuronate + 3 Acceptor (R04979, EC 3.2.1.31). Catalysed by beta-glucuronidase: uidA (S1771).
- Heme => Heme O. Heme + H2O + trans,trans-Farnesyl diphosphate <=> Heme O + Diphosphate (R07411, EC 2.5.1.141). Catalysed by heme o synthase: cyoE (S0374).
- Cob(I)alamin => Cobamide coenzyme. ATP + Cob(I)alamin <=> Triphosphate + Cobamide coenzyme (R01492, EC 2.5.1.17). Catalysed by cob(I)alamin adenosyltransferase: btuR.
- Cobinamide => Adenosyl cobinamide. ATP + Cobinamide <=> Triphosphate + Adenosyl cobinamide (R07268, EC 2.5.1.17). Catalysed by cob(I)alamin adenosyltransferase: btuR.

## Modules complete in this genome
- Heme biosynthesis, plants and bacteria, glutamate => heme (M00121)
- Siroheme biosynthesis, glutamyl-tRNA => siroheme (M00846)
